AGORA2 Salmonella enterica subsp enterica serovar Poona str 2010K 2244: Glycolysis/gluconeogenesis
Organism: Salmonella enterica subsp enterica serovar Poona str 2010K 2244
36 reactions and 62 genes.

- H2O + Salicin 6-phosphate => 2-(Hydroxymethyl)phenol + D-Glucose 6-phosphate in the cytosol. 6-phospho-beta-glucosidase (EC 3.2.1.86), encoded by WP_001230152.1 or L095_RS0103115 or WP_000078772.1 or WP_001270481.1.
- D-Glucose 6-phosphate <=> beta-D-glucose 6-phosphate in the cytosol. alpha-D-Glucose 6-phosphate ketol-isomerase (EC 5.3.1.9), encoded by L095_RS0121530 or WP_000790032.1.
- beta-D-glucose 6-phosphate <=> D-Fructose 6-phosphate in the cytosol. beta-D-Glucose 6-phosphate ketol-isomerase (EC 5.3.1.9), encoded by WP_000790032.1 or L095_RS0121530.
- ATP + D-Fructose 6-phosphate => ADP + D-Fructose 1,6-bisphosphate + H+ in the cytosol. Phosphofructokinase (EC 2.7.1.11), encoded by 1328331.3.3748_23.peg or 1328331.3.475_22.peg.
- D-Fructose 1,6-bisphosphate <=> Dihydroxyacetone phosphate + Glyceraldehyde 3-phosphate in the cytosol. Fructose-Bisphosphate Aldolase (EC 4.1.2.13), encoded by 1328331.3.1099_4.peg or 1328331.3.617_5.peg or 1328331.3.984_5.peg.
- Dihydroxyacetone phosphate <=> Glyceraldehyde 3-phosphate in the cytosol. Triose-Phosphate Isomerase (EC 5.3.1.1), encoded by 1328331.3.493_45.peg.
- Glyceraldehyde 3-phosphate + NAD+ + phosphate <=> 3-Phospho-D-glyceroyl phosphate + H+ + NADH in the cytosol. Glyceraldehyde-3-Phosphate Dehydrogenase (EC 1.2.1.12, 1.2.1.59), no gene assigned.
- 3-Phospho-D-glyceroyl phosphate + H2O => 3-Phospho-D-glycerate + H+ + phosphate in the cytosol. Acylphosphatase (EC 3.6.1.7), encoded by L095_RS0109545.
- 3-Phospho-D-glycerate + ATP <=> 3-Phospho-D-glyceroyl phosphate + ADP in the cytosol. Phosphoglycerate Kinase (EC 2.7.2.3), encoded by 1328331.3.616_30.peg.
- 3-Phospho-D-glyceroyl phosphate <=> 2,3-bisphosphonato-D-glycerate(5-) + H+ in the cytosol. Diphosphoglyceromutase (EC 5.4.2.4), encoded by L095_RS0118140 or L095_RS0118145.
- Glyceraldehyde 3-phosphate + NADP+ + phosphate <=> 3-Phospho-D-glyceroyl phosphate + H+ + NADPH in the cytosol. D-Glyceraldehyde-3-phosphate:NADP+ oxidoreductase(phosphorylating) (EC 1.2.1.13, 1.2.1.59), encoded by 1328331.3.137_12.peg.
- D-Glycerate 2-phosphate <=> 3-Phospho-D-glycerate in the cytosol. Phosphoglycerate Mutase (EC 5.4.2.1, 5.4.2.11, 5.4.2.12), encoded by 1328331.3.2045_33.peg or 1328331.3.3153_33.peg.
- D-Fructose 1,6-bisphosphate + H2O => D-Fructose 6-phosphate + phosphate in the cytosol. Fructose-Bisphosphatase (EC 3.1.3.11), encoded by 1328331.3.1322_8.peg or 1328331.3.497_10.peg or 1328331.3.607_10.peg.
- D-Glucose 6-phosphate <=> D-Fructose 6-phosphate in the cytosol. Glucose-6-Phosphate Isomerase (EC 5.3.1.9), encoded by 1328331.3.4291_27.peg.
- D-Glucose 1-phosphate <=> D-Glucose 6-phosphate in the cytosol. Phosphoglucomutase (EC 5.4.2.2, 5.4.2.5, 5.4.2.8), no gene assigned.
- H2O + Salicin 6-phosphate => 2-(Hydroxymethyl)phenol + beta-D-glucose 6-phosphate in the cytosol. Salicin 6 phosphate glucohydrolase (EC 3.2.1.86), encoded by (L095_RS0103115 or WP_000078772.1 or WP_001270481.1 or WP_001230152.1) or (WP_000078772.1 or WP_001270481.1 or L095_RS0103115 or WP_001230152.1).
- Arbutin 6-phosphate + H2O => D-Glucose 6-phosphate + Hydroquinone in the cytosol. Arbutin 6-phosphate glucohydrolase (EC 3.2.1.86), encoded by WP_001230152.1 or L095_RS0103115 or WP_000078772.1 or WP_001270481.1.
- Arbutin 6-phosphate + H2O => beta-D-glucose 6-phosphate + Hydroquinone in the cytosol. Arbutin 6-phosphate glucohydrolase (EC 3.2.1.86), encoded by (L095_RS0103115 or WP_001270481.1 or WP_000078772.1 or WP_001230152.1) or (WP_001230152.1 or WP_001270481.1 or WP_000078772.1 or L095_RS0103115).
- Ethanol + NAD+ <=> Acetaldehyde + H+ + NADH in the cytosol. alcohol dehydrogenase (ethanol) (EC 1.1.1.1, 1.1.1.71), encoded by (WP_000152566.1 or WP_000864935.1 or L095_RS0114340 or L095_RS0113355 or L095_RS0106130 or WP_000645184.1) or (WP_000645184.1 or L095_RS0106130 or L095_RS0113355 or WP_000864935.1 or L095_RS0114340 or WP_000152566.1).
- Acetaldehyde + H2O + NAD+ => Acetate + 2 H+ + NADH in the cytosol. Aldehyde Dehydrogenase (Acetaldehyde, NAD) (EC 1.2.1.3, 1.2.1.5), encoded by L095_RS0102725 or WP_000183988.1 or WP_000153505.1 or WP_001097677.1.
- Acetate + ATP + CoA => Acetyl-CoA + AMP + Diphosphate in the cytosol. Acetyl Coenzyme A Synthetase (EC 6.2.1.1), encoded by WP_000083873.1 or L095_RS0107300.
- D-Glyceraldehyde + H2O + NAD+ => D-glycerate + 2 H+ + NADH in the cytosol. aldehyde dehydrogenase D glyceraldehyde NAD, encoded by L095_RS0102725 or WP_000183988.1 or WP_000153505.1 or WP_001097677.1.
- 6-Phospho-beta-D-glucosyl-(1,4)-D-glucose + H2O => D-Glucose 6-phosphate + D-glucose in the cytosol. 6-phospho-beta-glucosidase (EC 3.2.1.86), encoded by (WP_001230152.1 or WP_001270481.1 or WP_000078772.1 or L095_RS0103115) or (WP_001230152.1 or L095_RS0103115 or WP_001270481.1 or WP_000078772.1).
- beta D-glucose <=> D-glucose in the cytosol. aldose 1-epimerase (glucose), reversible (EC 5.1.3.3), encoded by (WP_015406200.1 or L095_RS0110200) or (L095_RS0110185 or WP_023214140.1).
- ATP + D-glucose => ADP + D-Glucose 6-phosphate + H+ in the cytosol. Hexokinase (D-Glucose:ATP) (EC 2.7.1.1, 2.7.1.2), encoded by WP_000170380.1 or L095_RS0111860.
- D-Glycerate 2-phosphate <=> H2O + Phosphoenolpyruvate in the cytosol. Enolase (EC 4.2.1.11), encoded by 1328331.3.740_3.peg.
- ADP + H+ + Phosphoenolpyruvate => ATP + Pyruvate in the cytosol. Pyruvate Kinase (EC 2.7.1.40), encoded by 1328331.3.3015_36.peg or 1328331.3.3710_36.peg.
- L-lactate + NAD+ <=> H+ + NADH + Pyruvate in the cytosol. L-Lactate Dehydrogenase (EC 1.1.1.27), encoded by L095_RS0101705 or L095_RS0101705.
- ATP + H2O + Pyruvate => AMP + 2 H+ + Phosphoenolpyruvate + phosphate in the cytosol. phosphoenolpyruvate synthase (EC 2.7.9.2), encoded by L095_RS0118675 or WP_024155290.1.
- ATP + D-Fructose 1-phosphate => ADP + D-Fructose 1,6-bisphosphate + H+ in the cytosol. fructose-1-phosphate kinase (EC 2.7.1.56), encoded by (unknown gene and (L095_RS0105035 or WP_001552029.1 or WP_000091249.1)) or (WP_024155094.1 or L095_RS0110195).
- D-Glucose 1-phosphate + H2O => D-glucose + phosphate in the cytosol. Glucose-1-phosphatase, irreversible, encoded by L095_RS0109725 or WP_000965695.1.
- ATP + D-Glucose 1-phosphate + H+ => ADP alpha-D-glucoside(2-) + Diphosphate in the cytosol. glucose-1-phosphate adenylyltransferase (EC 2.7.7.27), encoded by (L095_RS0116735 or WP_000253995.1) and unknown gene.
- ATP + beta D-glucose => ADP + beta-D-glucose 6-phosphate + H+ in the cytosol. ATPD-glucose 6-phosphotransferase (EC 2.7.1.1), encoded by L095_RS0111860 or WP_000170380.1.
- dihydrolipoamide + NAD+ => H+ + lipoamide + NADH in the cytosol. pyruvate dehydrogenase (dihydrolipoamide dehydrogenase) (EC 1.8.1.4), encoded by L095_RS0121105 or WP_024155076.1.
- 3-Phospho-D-erythronate <=> H2O + Phosphoenol-4-deoxy-3-tetrulosonate in the cytosol. 3-Phospho-D-erythronate hydro-lyase, encoded by L095_RS0111370 or WP_001255563.1.
- ATP + D-Tagatose 6-phosphate => ADP + H+ + D-Tagatose 1,6-biphosphate in the cytosol. Phosphofructokinase (EC 2.7.1.11), encoded by (unknown gene and (L095_RS0105035 or WP_001552029.1 or WP_000091249.1)) or L095_RS0102355 or WP_023205578.1 or (WP_024155094.1 or L095_RS0110195).